Nucleotide Metabolism in an organism or community that the file does not name
Subsystem of SRR9206346.asm1 (Gibbons-Lab/2021_microbiome_course_data), a genome-scale metabolic model of an organism or community that the file does not name. It holds 46 reactions and 18 genes.
The model file names no subsystems; reactions are grouped by the subsystem or pathway that their identifiers have in BiGG, VMH, KEGG or MetaCyc, so a group may be only a fragment of its pathway.

reaction | equation | compartment | EC | gene rule | PMID
Adenylate kinase (Inorganic triphosphate) | AMP + Inorganic triphosphate <=> ADP + Diphosphate | cytosol | 2.7.4.3 | k141_43_115 | -
Adenylate kinase (Inorganic triphosphate) | AMP + Inorganic triphosphate <=> ADP + Diphosphate | cytosol | - | k141_43_115 | -
NCAIR synthetase and NCAIR mutase | 5-amino-1-(5-phospho-D-ribosyl)imidazole + ATP + Bicarbonate => 5-amino-1-(5-phospho-D-ribosyl)imidazole-4-carboxylate + ADP + H+ + Phosphate | cytosol | - | k141_24_21 and k141_24_22 | -
Aspartate carbamoyltransferase | L-Aspartate + Carbamoyl phosphate => N-Carbamoyl-L-aspartate + H+ + Phosphate | cytosol | - | k141_24_36 | -
DTTP cytidine 5'-phosphotransferase | Cytidine + DTTP <=> CMP + DTDP + H+ | cytosol | - | k141_18_32 | -
CMP deaminase | CMP + H2O + H+ => Ammonium + UMP | cytosol | 3.5.4.12 | k141_37_27 | -
CTP synthase  NH3 | ATP + Ammonium + UTP => ADP + CTP + 2 H+ + Phosphate | cytosol | 6.3.4.2 | k141_5_67 | -
Cytidine kinase (ATP) | ATP + Cytidine => ADP + CMP + H+ | cytosol | - | k141_18_32 | -
Cytidine kinase (GTP) | Cytidine + GTP => CMP + GDP + H+ | cytosol | - | k141_18_32 | -
Cytidylate kinase (dCMP,dGTP) | Cytidine + DGTP <=> CMP + DGDP + H+ | cytosol | - | k141_18_32 | -
DATP cytidine 5'-phosphotransferase | Cytidine + DATP => CMP + DADP + H+ | cytosol | - | k141_18_32 | -
Deoxyadenosine kinase | ATP + Deoxyadenosine => ADP + DAMP + H+ | cytosol | - | k141_5_38 | -
DATP uridine 5'-phosphotransferase | DATP + Uridine => DADP + UMP + H+ | cytosol | - | k141_18_32 | -
DCTP cytidine 5'-phosphotransferase | Cytidine + DCTP => CMP + DCDP + H+ | cytosol | - | k141_18_32 | -
ATP deoxyguanosine 5'-phosphotransferase | ATP + Deoxyguanosine => ADP + DGMP + H+ | cytosol | - | k141_5_38 | -
DGTP uridine 5'-phosphotransferase | DGTP + Uridine => DGDP + UMP + H+ | cytosol | - | k141_18_32 | -
Dihydoorotic acid dehydrogenase NAD | (S)-Dihydroorotate + NAD+ => H+ + NADH + Orotate | cytosol | - | k141_24_183 or (k141_24_41 and k141_24_42) | -
DTTP uridine 5'-phosphotransferase | DTTP + Uridine => DTDP + UMP + H+ | cytosol | - | k141_18_32 | -
DUTP cytidine 5'-phosphotransferase | Cytidine + DUTP => CMP + DUDP + H+ | cytosol | - | k141_18_32 | -
DUTP uridine 5'-phosphotransferase | DUTP + Uridine => DUDP + UMP + H+ | cytosol | - | k141_18_32 | -
Glutamyl-tRNA synthetase | ATP + L-Glutamate + TRNA (Glu) => AMP + L-Glutamyl-tRNA(Glu) + Diphosphate | cytosol | - | k141_36_35 | -
5-Methylcytosine aminohydrolase | 5-Methylcytosine + H2O + H+ => Ammonium + Thymine | cytosol | 3.5.4.1 | k141_31_35 | -
Nucleoside triphosphate pyrophosphorylase (ditp) | DITP(4-) + H2O => DIMP C10H12N4O7P + Diphosphate + H+ | cytosol | - | k141_14_89 | -
Nucleoside triphosphate pyrophosphorylase (xtp) | H2O + XTP => Diphosphate + Xanthosine 5'-phosphate + H+ | cytosol | - | k141_14_89 | -
Nucleoside triphosphate pyrophosphorylase (dgtp) | DGTP + H2O => DGMP + Diphosphate + H+ | cytosol | - | k141_14_89 | -
Nucleoside triphosphate pyrophosphorylase (gtp) | GTP + H2O => GMP + Diphosphate + H+ | cytosol | - | k141_14_89 | -
Nucleoside triphosphate pyrophosphorylase (utp) | H2O + UTP => Diphosphate + UMP + H+ | cytosol | - | k141_14_89 | -
Nucleoside triphosphate pyrophosphorylase (itp) | H2O + ITP => IMP + Diphosphate + H+ | cytosol | - | k141_14_89 | -
Purine-nucleoside phosphorylase (Adenosine) | Adenosine + Phosphate <=> Adenine + Alpha-D-Ribose 1-phosphate | cytosol | - | k141_49_23 | -
Purine-nucleoside phosphorylase (Deoxyadenosine) | Deoxyadenosine + Phosphate <=> 2-Deoxy-D-ribose 1-phosphate + Adenine | cytosol | - | k141_49_23 | -
Deoxyuridine phosphorylase | Deoxyuridine + Phosphate <=> 2-Deoxy-D-ribose 1-phosphate + Uracil | cytosol | - | k141_49_23 | -
Purine-nucleoside phosphorylase (Deoxyguanosine) | Deoxyguanosine + Phosphate <=> 2-Deoxy-D-ribose 1-phosphate + Guanine | cytosol | - | k141_49_23 | -
Purine-nucleoside phosphorylase (Deoxyinosine) | Deoxyinosine + Phosphate <=> 2-Deoxy-D-ribose 1-phosphate + Hypoxanthine | cytosol | - | k141_49_23 | -
Purine-nucleoside phosphorylase (Inosine) | Inosine + Phosphate <=> Hypoxanthine + Alpha-D-Ribose 1-phosphate | cytosol | - | k141_49_23 | -
Purine-nucleoside phosphorylase (Xanthosine) | Phosphate + Xanthosine <=> Alpha-D-Ribose 1-phosphate + Xanthine | cytosol | - | k141_49_23 | -
Purine-nucleoside phosphorylase (Guanosine) | Guanosine + Phosphate => Guanine + Alpha-D-Ribose 1-phosphate | cytosol | - | k141_49_23 | -
Thymidine kinase (ATP:thymidine) | ATP + Thymidine => ADP + DTMP + H+ | cytosol | - | k141_75_246 | -
UTP cytidine 5'-phosphotransferase | Cytidine + UTP => CMP + UDP + H+ | cytosol | - | k141_18_32 | -
DCTP uridine 5'-phosphotransferase | DCTP + Uridine => DCDP + UMP + H+ | cytosol | - | k141_18_32 | -
UTP uridine 5'-phosphotransferase | Uridine + UTP => UDP + UMP + H+ | cytosol | - | k141_18_32 | -
Uridine kinase (ATP:Uridine) | ATP + Uridine => ADP + UMP + H+ | cytosol | - | k141_18_32 | -
Uridine kinase (GTP:Uridine) | GTP + Uridine => GDP + UMP + H+ | cytosol | - | k141_18_32 | -
Uridine kinase (ITP:Uridine) | ITP + Uridine => IDP + UMP + H+ | cytosol | - | k141_18_32 | -
ITP cytidine 5'-phosphotransferase | Cytidine + ITP => CMP + IDP + H+ | cytosol | - | k141_75_301 | -
Deoxyuridine kinase (ATP:Deoxyuridine) | ATP + Deoxyuridine => ADP + DUMP + H+ | cytosol | - | k141_75_246 | -
5'-nucleotidase (dUMP) | DUMP + H2O => Deoxyuridine + Phosphate | cytosol | - | k141_43_122 or k141_75_246 | -

Genes: k141_43_115, k141_24_21, k141_24_22, k141_24_36, k141_18_32, k141_37_27, k141_5_67, k141_5_38, k141_24_183, k141_24_41, k141_24_42, k141_75_246, k141_49_23, k141_36_35, k141_31_35, k141_43_122, k141_14_89, k141_75_301